benzoyl-CoA degradation I (aerobic) in an organism or community that the file does not name
Subsystem of ecoli_k12_genome (kshitijtandon/fisabio-gapseq-workshop), a genome-scale metabolic model of an organism or community that the file does not name. It holds 42 reactions and 7 genes.

- CoA + 3-Oxoadipyl-CoA -> Acetyl-CoA + Succinyl-CoA in the cytosol. Succinyl-CoA:acetyl-CoA C-acyltransferase (EC 2.3.1.16), encoded by NP_415915.1 or NP_416728.1 or NP_416844.1 or NP_417321.2 or YP_026272.1.
- NAD + (S)-3-Hydroxybutyryl-CoA <-> H+ + NADH + Acetoacetyl-CoA in the cytosol. (S)-3-Hydroxybutanoyl-CoA:NAD+ oxidoreductase (EC 1.1.1.35), encoded by NP_416843.1 or NP_418288.1.
- 3-Hydroxypropanoyl-CoA <-> H2O + Acrylyl-CoA in the cytosol. 3-Hydroxypropionyl-CoA hydro-lyase (EC 4.2.1.17), encoded by NP_416843.1 or NP_418288.1.
- 3-Hydroxyisovaleryl-CoA <-> H2O + H+ + Dimethylacryloyl-CoA in the cytosol. 3-Hydroxyisopentyl-CoA hydro-lyase (EC 4.2.1.17), encoded by NP_416843.1 or NP_418288.1.
- (S)-3-Hydroxydodecanoyl-CoA <-> H2O + (2E)-Dodecenoyl-CoA in the cytosol. (S)-3-Hydroxydodecanoyl-CoA hydro-lyase (EC 4.2.1.17), encoded by NP_416843.1 or NP_418288.1.
- 2-methyl-3-hydroxy-butyryl-CoA <-> H2O + Tiglyl-CoA in the cytosol. (2S,3S)-3-Hydroxy-2-methylbutanoyl-CoA hydro-liase (EC 4.2.1.17), encoded by NP_416843.1 or NP_418288.1.
- H2O + H+ + Tiglyl-CoA <-> 3-Hydroxy-2-methyl-butyryl-CoA in the cytosol. Enoyl-CoA-hydratase-1 (EC 4.2.1.17), encoded by NP_416843.1 or NP_418288.1.
- H2O + Methacrylyl-CoA <-> (S)-3-Hydroxyisobutyryl-CoA in the cytosol. (S)-3-Hydroxyisobutyryl-CoA hydro-lyase (EC 4.2.1.17), encoded by NP_416843.1 or NP_418288.1.
- NAD + (S)-3-Hydroxyhexadecanoyl-CoA <-> H+ + NADH + 3-Oxopalmitoyl-CoA in the cytosol. (S)-3-Hydroxyhexadecanoyl-CoA:NAD+ oxidoreductase (EC 1.1.1.35), encoded by NP_416843.1 or NP_418288.1.
- (S)-3-Hydroxyhexadecanoyl-CoA <-> H2O + (2E)-Hexadecenoyl-CoA in the cytosol. (S)-3-Hydroxyhexadecanoyl-CoA hydro-lyase (EC 4.2.1.17), encoded by NP_416843.1 or NP_418288.1.
- NAD + (S)-3-Hydroxydodecanoyl-CoA <-> H+ + NADH + 3-Oxododecanoyl-CoA in the cytosol. (S)-3-Hydroxydodecanoyl-CoA:NAD+ oxidoreductase (EC 1.1.1.35), encoded by NP_416843.1 or NP_418288.1.
- NAD + (S)-Hydroxydecanoyl-CoA <-> H+ + NADH + 3-Oxodecanoyl-CoA in the cytosol. (S)-Hydroxydecanoyl-CoA:NAD+ oxidoreductase (EC 1.1.1.35), encoded by NP_416843.1 or NP_418288.1.
- (S)-Hydroxydecanoyl-CoA <-> H2O + (2E)-Decenoyl-CoA in the cytosol. (S)-Hydroxydecanoyl-CoA hydro-lyase (EC 4.2.1.17), encoded by NP_416843.1 or NP_418288.1.
- NAD + (S)-Hydroxyoctanoyl-CoA <-> H+ + NADH + 3-Oxooctanoyl-CoA in the cytosol. (S)-Hydroxyoctanoyl-CoA:NAD+ oxidoreductase (EC 1.1.1.35), encoded by NP_416843.1 or NP_418288.1.
- (S)-Hydroxyoctanoyl-CoA <-> H2O + (2E)-Octenoyl-CoA in the cytosol. (S)-Hydroxyoctanoyl-CoA hydro-lyase (EC 4.2.1.17), encoded by NP_416843.1 or NP_418288.1.
- NAD + (S)-Hydroxyhexanoyl-CoA <-> H+ + NADH + 3-Oxohexanoyl-CoA in the cytosol. (S)-Hydroxyhexanoyl-CoA:NAD+ oxidoreductase (EC 1.1.1.35), encoded by NP_416843.1 or NP_418288.1.
- (S)-Hydroxyhexanoyl-CoA <-> H2O + (2E)-Hexenoyl-CoA in the cytosol. (S)-Hydroxyhexanoyl-CoA hydro-lyase (EC 4.2.1.17), encoded by NP_416843.1 or NP_418288.1.
- NAD + 3alpha,7alpha,24-Trihydroxy-5beta-cholestanoyl-CoA <-> H+ + NADH + 3alpha,7alpha-Dihydroxy-5beta-24-oxocholestanoyl-CoA in the cytosol. 3alpha,7alpha,24-trihydroxy-5beta-cholestanoyl-CoA:NAD+ oxidoreductase (EC 1.1.1.35), encoded by NP_416843.1 or NP_418288.1.
- NAD + 3alpha,7alpha,12alpha,24-Tetrahydroxy-5beta-cholestanoyl-CoA <-> H+ + NADH + 3alpha,7alpha,12alpha-Trihydroxy-5beta-24-oxocholestanoyl-CoA in the cytosol. 3alpha,7alpha,12alpha,24-tetrahydroxy-5beta-cholestanoyl-CoA:NAD+ oxidoreductase (EC 1.1.1.35), encoded by NP_416843.1 or NP_418288.1.
- NAD + (24R,25R)-3alpha,7alpha,12alpha,24-Tetrahydroxy-5beta-cholestan-26- oyl-CoA <-> H+ + NADH + 3alpha,7alpha,12alpha-Trihydroxy-5beta-24-oxocholestanoyl-CoA in the cytosol. 3alpha,7alpha,12alpha,24-tetrahydroxy-5beta-cholestanoyl-CoA:NAD+ oxidoreductase (EC 1.1.1.35), encoded by NP_416843.1 or NP_418288.1.
- NAD + (Hydroxymethylphenyl)succinyl-CoA <-> H+ + NADH + Benzoylsuccinyl-CoA in the cytosol. (3S)-3-Hydroxyacyl-CoA:NAD+ oxidoreductase (EC 1.1.1.35), encoded by NP_416843.1 or NP_418288.1.
- H2O + cis-2-Methyl-5-isopropylhexa-2,5-dienoyl-CoA <-> 3-Hydroxy-2,6-dimethyl-5-methylene-heptanoyl-CoA in the cytosol. cis-2-Methyl-5-isopropylhexa-2,5-dienoyl-CoA hydro-lyase (EC 4.2.1.17), encoded by NP_416843.1 or NP_418288.1.
- H2O + trans-2-Methyl-5-isopropylhexa-2,5-dienoyl-CoA <-> 3-Hydroxy-2,6-dimethyl-5-methylene-heptanoyl-CoA in the cytosol. trans-2-Methyl-5-isopropylhexa-2,5-dienoyl-CoA hydro-lyase (EC 4.2.1.17), encoded by NP_416843.1 or NP_418288.1.
- H+ + NADH + 3-Oxoadipyl-CoA -> NAD + (3S)-3-Hydroxyadipyl-CoA in the cytosol. (S)-3-hydroxyacyl-CoA:NAD+ oxidoreductase (EC 1.1.1.35), encoded by NP_416843.1 or NP_418288.1.
- H2O + 5-Carboxy-2-pentenoyl-CoA <-> H+ + (3S)-3-Hydroxyadipyl-CoA in the cytosol. (3S)-3-hydroxyacyl-CoA hydro-lyase (EC 4.2.1.17), encoded by NP_416843.1 or NP_418288.1.
- NAD + (S)-3-Hydroxyacyl-CoA <-> H+ + NADH + 3-Oxoacyl-CoA in the cytosol. (3S)-3-Hydroxyacyl-CoA:NAD+ oxidoreductase (EC 1.1.1.35), encoded by NP_416843.1 or NP_418288.1.
- (S)-3-Hydroxyacyl-CoA <-> H2O + trans-2-Enoyl-CoA in the cytosol. (3S)-3-Hydroxyacyl-CoA hydro-lyase (EC 4.2.1.17), encoded by NP_416843.1 or NP_418288.1.
- (R)-3-Hydroxyacyl-CoA <-> H2O + cis-2,3-Dehydroacyl-CoA in the cytosol. (3R)-3-Hydroxyacyl-CoA hydro-lyase (EC 4.2.1.17), encoded by NP_416843.1 or NP_418288.1.
- H+ + NADH + 3-Oxotetradecanoyl-CoA -> NAD + (S)-3-Hydroxytetradecanoyl-CoA in the cytosol. (S)-3-Hydroxytetradecanoyl-CoA:NAD+ oxidoreductase (EC 1.1.1.35), encoded by NP_416843.1 or NP_418288.1.
- (S)-3-Hydroxytetradecanoyl-CoA <-> H2O + (2E)-Tetradecenoyl-CoA in the cytosol. (S)-3-Hydroxytetradecanoyl-CoA hydro-lyase (EC 4.2.1.17), encoded by NP_416843.1 or NP_418288.1.
- 3-Hydroxy-OPC8-CoA <-> H2O + trans-2-Enoyl-OPC8-CoA in the cytosol. rxn07679 (EC 4.2.1.17), encoded by NP_416843.1 or NP_418288.1.
- NAD + 3-Hydroxy-OPC8-CoA <-> H+ + NADH + 3-Oxo-OPC8-CoA in the cytosol. rxn07680 (EC 1.1.1.35), encoded by NP_416843.1 or NP_418288.1.
- 3-Hydroxy-OPC6-CoA <-> H2O + trans-2-Enoyl-OPC6-CoA in the cytosol. rxn07683 (EC 4.2.1.17), encoded by NP_416843.1 or NP_418288.1.
- NAD + 3-Hydroxy-OPC6-CoA <-> H+ + NADH + 3-Oxo-OPC6-CoA in the cytosol. rxn07684 (EC 1.1.1.35), encoded by NP_416843.1 or NP_418288.1.
- 3-Hydroxy-OPC4-CoA <-> H2O + trans-2-Enoyl-OPC4-CoA in the cytosol. rxn07687 (EC 4.2.1.17), encoded by NP_416843.1 or NP_418288.1.
- NAD + 3-Hydroxy-OPC4-CoA <-> H+ + NADH + 3-Oxo-OPC4-CoA in the cytosol. rxn07688 (EC 1.1.1.35), encoded by NP_416843.1 or NP_418288.1.
- H2O + (2E)-5-Methylhexa-2,4-dienoyl-CoA <-> 3-Hydroxy-5-methylhex-4-enoyl-CoA in the cytosol. 3-hydroxy-5-methylhex-4-enoyl-CoA hydro-lyase (EC 4.2.1.17), encoded by NP_416843.1 or NP_418288.1.
- NAD + 3-Hydroxy-5-methylhex-4-enoyl-CoA <-> H+ + NADH + 5-Methyl-3-oxo-4-hexenoyl-CoA in the cytosol. 3-hydroxy-5-methylhex-4-enoyl-CoA:NAD+ oxidoreductase (EC 1.1.1.35), encoded by NP_416843.1 or NP_418288.1.
- (S)-3-Hydroxyoctadecanoyl-CoA <-> H2O + (2E)-Octadecenoyl-CoA in the cytosol. 3-hydroxyacyl-CoA dehydratase (3-hydroxyoctadecanoyl-CoA) (EC 4.2.1.17), encoded by NP_416843.1 or NP_418288.1.
- NAD + (S)-3-Hydroxyoctadecanoyl-CoA -> H+ + NADH + 3-Oxostearoyl-CoA in the cytosol. 3-hydroxyacyl-CoA dehydrogenase (3-oxooctadecanoyl-CoA) (EC 1.1.1.35), encoded by NP_416843.1 or NP_418288.1.
- H2O + H+ + Methacrylyl-CoA <-> 3-Hydroxyisobutyryl-CoA in the cytosol. Enoyl-CoA hydratase (EC 4.2.1.17), encoded by NP_416843.1 or NP_418288.1.
- NAD + (2R)-3-hydroxy-2-methylpropanoate <-> H+ + NADH + (2S)-2-methyl-3-oxopropanoate in the cytosol. 3-Hydroxy-2-methylpropanoate:NAD+ oxidoreductase (EC 1.1.1.35), encoded by NP_416843.1 or NP_418288.1.